One subsystem of SRR9205626.asm1 (Gibbons-Lab/2021_microbiome_course_data), a genome-scale metabolic model of an organism or community that the file does not name: 7 reactions and 6 genes.
The model file names no subsystems; reactions are grouped by the subsystem or pathway that their identifiers have in BiGG, VMH, KEGG or MetaCyc, so a group may be only a fragment of its pathway.

1. Fatty acid  CoA ligase  hexadecanoate, EC 6.2.1.3
   ATP + CoA + Hexadecanoate (n-C16:0) → AMP + Palmitoyl-CoA (n-C16:0CoA) + Diphosphate  (cytosol)
   Genes: k141_10_344 or k141_16_38 or k141_61_6 or k141_66_58 or k141_84_171 or k141_86_352

2. Fatty acid  CoA ligase  hexadecenoate
   ATP + CoA + Hexadecenoate (n-C16:1) → AMP + Hexadecenoyl-CoA (n-C16:1CoA) + Diphosphate  (cytosol)
   Genes: k141_10_344 or k141_16_38 or k141_61_6 or k141_66_58 or k141_84_171 or k141_86_352

3. Fatty acid  CoA ligase  octadecanoate, EC 6.2.1.3
   ATP + CoA + Octadecanoate (n-C18:0) → AMP + Diphosphate + Stearoyl-CoA (n-C18:0CoA)  (cytosol)
   Genes: k141_10_344 or k141_16_38 or k141_61_6 or k141_66_58 or k141_84_171 or k141_86_352

4. Fatty acid  CoA ligase  octadecenoate
   ATP + CoA + Octadecenoate (n-C18:1) → AMP + Octadecenoyl-CoA (n-C18:1CoA) + Diphosphate  (cytosol)
   Genes: k141_10_344 or k141_16_38 or k141_61_6 or k141_66_58 or k141_84_171 or k141_86_352

5. Fatty-acid--CoA ligase
   ATP + CoA + Vaccenic acid → AMP + Diphosphate + Vaccenyl coenzyme A  (cytosol)
   Genes: k141_16_38 or k141_66_58 or k141_86_352

6. Linoleic acid:CoA ligase (AMP-forming), EC 6.2.1.3
   ATP + CoA + Linoleic acid (all cis C18:2) n-6 → AMP + Linoleic coenzyme A + Diphosphate  (cytosol)
   Genes: k141_10_344 or k141_16_38 or k141_61_6 or k141_66_58 or k141_84_171 or k141_86_352

7. Fatty-acid--CoA ligase (octanoate), EC 6.2.1.3
   ATP + CoA + Octanoate (n-C8:0) → AMP + Octanoyl-CoA (n-C8:0CoA) + Diphosphate  (cytosol)
   Genes: k141_10_344 or k141_16_38 or k141_61_6 or k141_66_58 or k141_84_171 or k141_86_352

Genes: k141_10_344, k141_16_38, k141_61_6, k141_66_58, k141_84_171, k141_86_352

Subsystem: Fatty acid activation